One subsystem of EMBL GEMs Achromobacter xylosoxidans NCTC10807, a genome-scale metabolic model of Achromobacter xylosoxidans NCTC10807: 18 reactions and 25 genes.
The model file names no subsystems; reactions are grouped by the subsystem or pathway that their identifiers have in BiGG, VMH, KEGG or MetaCyc, so a group may be only a fragment of its pathway.

reaction | equation | compartment | EC | gene rule | PMID
Enolase | D-Glycerate 2-phosphate <=> H2O + Phosphoenolpyruvate | cytosol | 4.2.1.11 | eno or WP_024069133.1 | -
Pyruvate kinase | ADP + H+ + Phosphoenolpyruvate => ATP + Pyruvate | cytosol | 2.7.1.40 | WP_020924694.1 or WP_024067782.1 | -
Pyruvate dehydrogenase | CoA + NAD+ + Pyruvate => Acetyl-CoA + CO2 + NADH | cytosol | 2.3.1.12 | aceE and WP_006387488.1 and WP_024068619.1 | -
Phosphoenolpyruvate synthase | ATP + H2O + Pyruvate => AMP + 2 H+ + Phosphoenolpyruvate + Phosphate | cytosol | 2.7.9.2 | WP_024068591.1 or WP_024068653.1 or WP_081247774.1 | -
Fructose-bisphosphate aldolase | D-Fructose 1,6-bisphosphate <=> Dihydroxyacetone phosphate + Glyceraldehyde 3-phosphate | cytosol | 4.1.2.13 | fba | -
Triose-phosphate isomerase | Dihydroxyacetone phosphate <=> Glyceraldehyde 3-phosphate | cytosol | 5.3.1.1 | tpiA | -
Glyceraldehyde-3-phosphate dehydrogenase | Glyceraldehyde 3-phosphate + NAD+ + Phosphate <=> 3-Phospho-D-glyceroyl phosphate + H+ + NADH | cytosol | 1.2.1.59 | gap | -
Phosphoglycerate kinase | 3-Phospho-D-glycerate + ATP <=> 3-Phospho-D-glyceroyl phosphate + ADP | cytosol | 2.7.2.3 | WP_024070157.1 | -
Fructose-bisphosphatase | D-Fructose 1,6-bisphosphate + H2O => D-Fructose 6-phosphate + Phosphate | cytosol | 3.1.3.11 | WP_006388436.1 | -
Glucose-6-phosphate isomerase | D-Glucose 6-phosphate <=> D-Fructose 6-phosphate | cytosol | 5.3.1.9 | WP_006385899.1 or WP_081320341.1 | -
Hexokinase (D-glucose:ATP) | ATP + D-Glucose => ADP + D-Glucose 6-phosphate + H+ | cytosol | 2.7.1.2 | - | -
PEPCK re | GTP + Oxaloacetate => CO2 + GDP + Phosphoenolpyruvate | cytosol | 4.1.1.32 | WP_024068485.1 | -
Phosphoglycerate mutase | D-Glycerate 2-phosphate <=> 3-Phospho-D-glycerate | cytosol | 5.4.2.12 | I6I48_RS28540 or WP_058207536.1 | -
1,4-alpha-glucan branching enzyme (glycogen -> bglycogen) | Glycogen => Branching glycogen | cytosol | 2.4.1.18 | WP_024069740.1 | -
Glycogen phosphorylase | Branching glycogen + Phosphate => D-Glucose 1-phosphate | cytosol | 2.4.1.1 | - | -
Glucose-1-phosphate adenylyltransferase | ATP + D-Glucose 1-phosphate + H+ => ADPglucose + Diphosphate | cytosol | 2.7.7.27 | galU | -
Glycogen synthase (ADPGlc) | ADPglucose => ADP + Glycogen + H+ | cytosol | 2.4.1.21 | WP_006389724.1 or WP_024069737.1 | -
Glycogen debranching enzyme (bglycogen -> glycogen) | Branching glycogen => Glycogen | cytosol | 2.4.1.18 | WP_053499551.1 | -

Genes: eno, WP_024069133.1, fba, WP_006388436.1, gap, WP_024069740.1, WP_006389724.1, WP_024069737.1, WP_053499551.1, galU, aceE, WP_006387488.1, WP_024068619.1, WP_024068485.1, WP_006385899.1, WP_081320341.1, WP_024070157.1, I6I48_RS28540, WP_058207536.1, WP_024068591.1, WP_024068653.1, WP_081247774.1, WP_020924694.1, WP_024067782.1, tpiA

Subsystem: Glycolysis / Gluconeogenesis